A KEGG organism pathway
Organism: Saccharolobus islandicus LAL14/1 (Prokaryotes > Archaea > Thermoproteota > Saccharolobus)
Genes are placed on KEGG's reference pathway by orthology. The organism may not use every step.

[Reaction sequence 1 (genes listed for only part of it)]
Step 1: 3-Methyl-2-oxobutanoic acid => 2-Dehydropantoate. 5,10-Methylenetetrahydrofolate + 3-Methyl-2-oxobutanoic acid + H2O <=> Tetrahydrofolate + 2-Dehydropantoate (R01226, EC 2.1.2.11). Catalysed by 3-methyl-2-oxobutanoate hydroxymethyltransferase: SiL_0184.
Step 2: 2-Dehydropantoate <=> (R)-Pantoate. Reaction R02472. No gene is listed for this step.
Step 3: (R)-Pantoate => (R)-4-Phosphopantoate. ATP + (R)-Pantoate <=> ADP + (R)-4-Phosphopantoate (R09378, EC 2.7.1.169). Catalysed by pantoate kinase: SiL_0182.
Step 4: (R)-4-Phosphopantoate => D-4'-Phosphopantothenate. ATP + (R)-4-Phosphopantoate + beta-Alanine <=> AMP + Diphosphate + D-4'-Phosphopantothenate (R09379, EC 6.3.2.36). Catalysed by 4-phosphopantoate---beta-alanine ligase: SiL_0183.
Step 5: D-4'-Phosphopantothenate => (R)-4'-Phosphopantothenoyl-L-cysteine. CTP + D-4'-Phosphopantothenate + L-Cysteine <=> CMP + Diphosphate + (R)-4'-Phosphopantothenoyl-L-cysteine (R04231, EC 6.3.2.5). Catalysed by phosphopantothenoylcysteine decarboxylase / phosphopantothenate---cysteine ligase: SiL_1780.
Step 6: (R)-4'-Phosphopantothenoyl-L-cysteine => Pantetheine 4'-phosphate. (R)-4'-Phosphopantothenoyl-L-cysteine <=> Pantetheine 4'-phosphate + CO2 (R03269, EC 4.1.1.36). Catalysed by phosphopantothenoylcysteine decarboxylase / phosphopantothenate---cysteine ligase: SiL_1780.
Step 7: Pantetheine 4'-phosphate <=> Dephospho-CoA. Reaction R03035. No gene is listed for this step.
Step 8: Dephospho-CoA => CoA. GTP + Dephospho-CoA <=> GDP + CoA (R12608, EC 2.7.1.237). Catalysed by GTP-dependent dephospho-CoA kinase: SiL_1576.

[Further reactions]
- Pyruvate => (S)-2-Acetolactate. (S)-2-Acetolactate + CO2 <=> 2 Pyruvate (R00226, EC 2.2.1.6). Catalysed by acetolactate synthase I/II/III large subunit: SiL_0417, SiL_1431, SiL_2003.
- (S)-2-Acetolactate => (R)-2,3-Dihydroxy-3-methylbutanoate. (R)-2,3-Dihydroxy-3-methylbutanoate + NADP+ <=> (S)-2-Acetolactate + NADPH + H+ (R04439, EC 1.1.1.86). Catalysed by ketol-acid reductoisomerase: SiL_0768, SiL_1433.
- (R)-2,3-Dihydroxy-3-methylbutanoate => 3-Methyl-2-oxobutanoic acid. (R)-2,3-Dihydroxy-3-methylbutanoate <=> 3-Methyl-2-oxobutanoic acid + H2O (R04441, EC 4.2.1.9). Catalysed by dihydroxy-acid dehydratase: SiL_2106.
- 3-Ureidopropionate => beta-Alanine. 3-Ureidopropionate + H2O <=> beta-Alanine + CO2 + Ammonia (R00905, EC 3.5.1.6). Catalysed by beta-ureidopropionase / N-carbamoyl-L-amino-acid hydrolase: SiL_2432.

The pathway described above: Pantothenate and CoA biosynthesis - Saccharolobus islandicus LAL14/1
KEGG pathway sic00770
Class: Metabolism > Metabolism of cofactors and vitamins
